Lactobacillus mucosae strain WCC8 (Tjmoutinho/Lactobacillus): Methane metabolism
Organism: Limosilactobacillus mucosae
3 reactions and 4 genes.
The model file names no subsystems; reactions are grouped by the subsystem or pathway that their identifiers have in BiGG, VMH, KEGG or MetaCyc, so a group may be only a fragment of its pathway.

1. D-arabino-hex-3-ulose-6-phosphate isomerase, EC 5.3.1.27
   D-arabino-6-Phospho-hex-3-ulose <=> D-fructose-6-phosphate  (cytosol)
   Genes: 97478_._20_._peg_._925

2. ATP:D-fructose-6-phosphate 1-phosphotransferase, EC 2.7.1.11
   ATP + D-fructose-6-phosphate <=> ADP + H+ + D-fructose-1,6-bisphosphate  (cytosol)
   Genes: 97478_._20_._peg_._1583 or 97478_._20_._peg_._1872

3. D-Fructose-1,6-bisphosphate 1-phosphohydrolase, EC 3.1.3.11
   H2O + D-fructose-1,6-bisphosphate => Phosphate + D-fructose-6-phosphate  (cytosol)
   Genes: 97478_._20_._peg_._331